Caprolactam degradation in Desulfomonile tiedjei (strain ATCC 49306 / DSM 6799 / DCB-1)
Subsystem of Path2Models BMID000000142679, a genome-scale metabolic model of Desulfomonile tiedjei (strain ATCC 49306 / DSM 6799 / DCB-1). It holds 3 reactions and 6 genes.
The model assigns no subsystems; reactions are grouped by the KEGG pathway of their KEGG reaction, so a group may be only a fragment of its pathway. Arrows are two-way because the pipeline did not curate directions.

reaction | equation | compartment | EC | gene rule | PMID
(3S)-3-hydroxyacyl-CoA hydro-lyase | H2O + 2,3-didehydroadipoyl-CoA ⇌ 3-hydroxyadipyl-CoA | intracellular | 4.2.1.17 | Desti_3010 or Desti_5016 | -
(S)-3-hydroxyacyl-CoA:NAD+ oxidoreductase | H(+) + NADH(2-) + 3-oxoadipyl-CoA(5-) ⇌ 3-hydroxyadipyl-CoA + NAD(+) | intracellular | 1.1.1.157, 1.1.1.35 | Desti_2158 or Desti_2453 or Desti_4689 | -
cyclohexanol:NAD+ oxidoreductase | H(+) + NADH(2-) + cyclohexanone ⇌ cyclohexanol + NAD(+) | intracellular | 1.1.1.1, 1.1.1.163, 1.1.1.243, 1.1.1.245, 1.1.1.90 | Desti_0440 | -

Genes: Desti_3010, Desti_5016, Desti_2158, Desti_2453, Desti_4689, Desti_0440